Organism: Homo sapiens
Category: Metabolic

## Description
A triglyceride (TG, triacylglycerol, TAG, or triacylglyceride) is an ester derived from glycerol and three fatty acids. Triglycerides are the main constituents of body fat in humans and other animals, as well as vegetable fat. They are also present in the blood to enable the bidirectional transference of adipose fat and blood glucose from the liver, and are a major component of human skin oils. (Wikipedia) De novo biosynthesis of triglycerides is also known as the phosphatidic acid pathway, and it is mainly associated with the liver and adipose tissue. All membrane-localized enzymes are coloured dark green in the image. First, dihydroxyacetone phosphate (or glycerone phosphate) from glycolysis is used by the cytosolic enzyme glycerol-3-phosphate dehydrogenase [NAD(+)] to synthesize sn-glycerol 3-phosphate. Second, the mitochondrial outer membrane enzyme glycerol-3-phosphate acyltransferase esterifies an acyl-group to the sn-1 position of sn-glycerol 3-phosphate to form 1-acyl-sn-glycerol 3-phosphate (lysophosphatidic acid or LPA). The next three steps are localized to the endoplasmic reticulum membrane. The enzyme 1-acyl-sn-glycerol-3-phosphate acyltransferase converts LPA into phosphatidic acid (1,2-diacyl-sn-glycerol 3-phosphate) by esterifying an acyl-group to the sn-2 position of the glycerol backbone. Next, magnesium-dependent phosphatidate phosphatase catalyzes the conversion of phosphatidic acid into diacylglycerol. Last, the enzyme diacylglycerol O-acyltransferase synthesizes triacylglycerol from diacylglycerol and a fatty acyl-CoA.

## Proteins
Glycerol-3-phosphate acyltransferase 1, mitochondrial (GPAM, Q9HCL2); Glycerol-3-phosphate dehydrogenase [NAD(+)], cytoplasmic (GPD1, P21695); 1-acyl-sn-glycerol-3-phosphate acyltransferase alpha (AGPAT1, Q99943); Diacylglycerol O-acyltransferase 1 (DGAT1, O75907); Phosphatidate phosphatase LPIN1 (LPIN1, Q14693)

## Metabolites
Arachidonyl-CoA; Coenzyme A; DG(14:1(9Z)/20:1(11Z)/0:0); Dihydroxyacetone phosphate; Glycerol 3-phosphate; Gondoyl-CoA; Hydrogen Ion; LPA(14:1(9Z)/0:0); Myristoleoyl-CoA; NAD; NADH; PA(14:1(9Z)/20:1(11Z)); Phosphate; TG(14:1(9Z)/20:1(11Z)/20:4(5Z,8Z,11Z,14Z)); Water

## Reactions and transport
1. NADH + Dihydroxyacetone phosphate + Hydrogen Ion => NAD + Glycerol 3-phosphate; enzyme: Glycerol-3-phosphate dehydrogenase [NAD(+)], cytoplasmic (GPD1)
2. Myristoleoyl-CoA + Glycerol 3-phosphate => Coenzyme A + LPA(14:1(9Z)/0:0); enzyme: Glycerol-3-phosphate acyltransferase 1, mitochondrial (GPAM)
3. Gondoyl-CoA + LPA(14:1(9Z)/0:0) => Coenzyme A + PA(14:1(9Z)/20:1(11Z)); enzyme: 1-acyl-sn-glycerol-3-phosphate acyltransferase alpha (AGPAT1)
4. Water + PA(14:1(9Z)/20:1(11Z)) => DG(14:1(9Z)/20:1(11Z)/0:0) + Phosphate; enzyme: Phosphatidate phosphatase LPIN1 (LPIN1)
5. DG(14:1(9Z)/20:1(11Z)/0:0) + Arachidonyl-CoA => Coenzyme A + TG(14:1(9Z)/20:1(11Z)/20:4(5Z,8Z,11Z,14Z)); enzyme: Diacylglycerol O-acyltransferase 1 (DGAT1)

## Linked pathways
Glycolysis via Dihydroxyacetone phosphate

## References
PMID 18238778, PMID 21873652, PMID 16214399, PMID 8944226, PMID 24549054, PMID 7772607, PMID 14702039, PMID 17974005

Pathway: De Novo Triacylglycerol Biosynthesis TG(14:1(9Z)/20:1(11Z)/20:4(5Z,8Z,11Z,14Z)) (SMP0020869, PW021744)